blankName (saracardoso/Metabolic_Models): Transport reactions (part 7 of 21)
Organism: Homo sapiens
4034 reactions and 586 genes.

1044. MAR05326
   Na+ [extracellular] + threonine [extracellular] -> Na+ [cytosol] + threonine [cytosol]
   Genes: SLC6A15 or SLC38A1 or SLC38A2 or SLC38A4 or SLC6A14
   Evidence: PMID 12845534, 10823827, 11452978, 15632147 Closed in the default model.

1045. MAR05572
   threonine [cytosol] + valine [extracellular] <-> threonine [extracellular] + valine [cytosol]
   Genes: SLC7A5
   Evidence: PMID 14770309, 14770310

1046. MAR05785
   Na+ [extracellular] + serine [cytosol] + threonine [extracellular] -> Na+ [cytosol] + serine [extracellular] + threonine [cytosol]
   Genes: SLC7A6 or SLC1A5 or SLC1A4
   Evidence: PMID 14770309, 14770310

1047. MAR05643
   Na+ [extracellular] + serine [extracellular] + valine [cytosol] -> Na+ [cytosol] + serine [cytosol] + valine [extracellular]
   Genes: SLC7A6 or SLC7A5
   Evidence: PMID 14770309, 14770310

1048. MAR05770
   Na+ [extracellular] + serine [cytosol] + valine [extracellular] -> Na+ [cytosol] + serine [extracellular] + valine [cytosol]
   Genes: SLC7A6
   Evidence: PMID 14770309, 14770310

1049. MAR05644
   Na+ [extracellular] + serine [extracellular] + threonine [cytosol] -> Na+ [cytosol] + serine [cytosol] + threonine [extracellular]
   Genes: SLC7A6 or SLC1A5 or SLC1A4
   Evidence: PMID 14770309, 14770310

1050. MAR08687
   cystine [extracellular] + serine [cytosol] -> cystine [cytosol] + serine [extracellular]
   Genes: SLC7A9 and SLC7A6 and SLC3A1 Closed in the default model.

1051. MAR06374
   H+ [extracellular] + serine [extracellular] -> H+ [cytosol] + serine [cytosol]
   Genes: SLC36A1 or SLC36A4 or SLC36A3 or SLC36A2
   Evidence: PMID 12748860 Closed in the default model.

1052. MAR05114
   serine [cytosol] -> serine [mitochondria]
   Genes: SFXN1 or SFXN3
   Evidence: PMID 30442778

1053. MAR04468
   serine [cytosol] -> serine [peroxisome] Closed in the default model.

1054. MAR06375
   Na+ [extracellular] + serine [extracellular] -> Na+ [cytosol] + serine [cytosol]
   Genes: SLC6A15 or SLC38A1 or SLC38A2 or SLC38A4 or SLC6A19 or SLC6A14
   Evidence: PMID 12845534, 10823827, 11452978, 15632147 Closed in the default model.

1055. MAR06381
   H+ [cytosol] + Na+ [extracellular] + serine [extracellular] -> H+ [extracellular] + Na+ [cytosol] + serine [cytosol]
   Genes: SLC38A5 or SLC38A1 or SLC38A2 or SLC38A4 or SLC6A14
   Evidence: PMID 12845534 Closed in the default model.

1056. MAR08735
   H+ [cytosol] + 2 Na+ [extracellular] + serine [extracellular] -> H+ [extracellular] + 2 Na+ [cytosol] + serine [cytosol]
   Genes: SLC38A5

1057. MAR09600
   chloride [extracellular] + 2 Na+ [extracellular] + serine [extracellular] -> chloride [cytosol] + 2 Na+ [cytosol] + serine [cytosol]
   Genes: SLC6A9 or SLC6A14 Closed in the default model.

1058. Serine Transport by B0At3 (MAR09904)
   chloride [extracellular] + Na+ [extracellular] + serine [extracellular] -> chloride [cytosol] + Na+ [cytosol] + serine [cytosol]
   Genes: CLTRN and SLC6A18 Closed in the default model.

1059. MAR05787
   Na+ [extracellular] + threonine [extracellular] + tryptophan [cytosol] -> Na+ [cytosol] + threonine [cytosol] + tryptophan [extracellular]
   Genes: SLC7A6
   Evidence: PMID 14770309, 14770310

1060. MAR05674
   Na+ [extracellular] + threonine [cytosol] + tryptophan [extracellular] -> Na+ [cytosol] + threonine [extracellular] + tryptophan [cytosol]
   Genes: SLC7A6 or SLC7A5
   Evidence: PMID 14770309, 14770310

1061. MAR05789
   Na+ [extracellular] + threonine [extracellular] + tyrosine [cytosol] -> Na+ [cytosol] + threonine [cytosol] + tyrosine [extracellular]
   Genes: SLC7A6
   Evidence: PMID 14770309, 14770310

1062. MAR05704
   Na+ [extracellular] + threonine [cytosol] + tyrosine [extracellular] -> Na+ [cytosol] + threonine [extracellular] + tyrosine [cytosol]
   Genes: SLC7A6
   Evidence: PMID 14770309, 14770310

1063. MAR05794
   Na+ [extracellular] + threonine [extracellular] + valine [cytosol] -> Na+ [cytosol] + threonine [cytosol] + valine [extracellular]
   Genes: SLC7A6
   Evidence: PMID 14770309, 14770310

1064. MAR05779
   Na+ [extracellular] + threonine [cytosol] + valine [extracellular] -> Na+ [cytosol] + threonine [extracellular] + valine [cytosol]
   Genes: SLC7A6
   Evidence: PMID 14770309, 14770310

1065. Transport of L-Threonine by Atb0 Transporter (MAR07593)
   chloride [extracellular] + 2 Na+ [extracellular] + threonine [extracellular] -> chloride [cytosol] + 2 Na+ [cytosol] + threonine [cytosol]
   Genes: SLC6A14
   Evidence: PMID 18195088 Closed in the default model.

1066. MAR05952
   ornithine [extracellular] + threonine [cytosol] -> ornithine [cytosol] + threonine [extracellular]
   Genes: SLC7A9 and SLC7A6 and SLC3A1
   Evidence: PMID 14770309, 14770310 Closed in the default model.

1067. MAR05117
   threonine [cytosol] -> threonine [mitochondria]
   Evidence: PMID 911815, 12930836, 16288981 Closed in the default model.

1068. MAR05546
   tyrosine [cytosol] + valine [extracellular] <-> tyrosine [extracellular] + valine [cytosol]
   Genes: SLC7A5
   Evidence: PMID 14770309, 14770310

1069. MAR05318
   Na+ [extracellular] + tyrosine [extracellular] -> Na+ [cytosol] + tyrosine [cytosol]
   Genes: SLC6A19 or SLC6A14 Closed in the default model.

1070. MAR05074
   tyrosine [cytosol] -> tyrosine [extracellular]
   Genes: (SLC7A8 and SLC3A2) or SLC7A2 or SLC7A5 or SLC16A10 or SLC36A1 or SLC7A1 or SLC43A1 or SLC7A7 or SLC7A3 or SLC43A2
   Evidence: PMID 12930836, 16288981, 911815, 10049700, 10574970, 11389679, 11557028, 11564694, 12824232, 14574404 Closed in the default model.

1071. MAR05697
   Na+ [extracellular] + tryptophan [cytosol] + tyrosine [extracellular] -> Na+ [cytosol] + tryptophan [extracellular] + tyrosine [cytosol]
   Genes: SLC7A6
   Evidence: PMID 14770309, 14770310

1072. MAR05668
   Na+ [extracellular] + tryptophan [extracellular] + tyrosine [cytosol] -> Na+ [cytosol] + tryptophan [cytosol] + tyrosine [extracellular]
   Genes: SLC7A6 or SLC7A5
   Evidence: PMID 14770309, 14770310

1073. MAR05772
   Na+ [extracellular] + tryptophan [cytosol] + valine [extracellular] -> Na+ [cytosol] + tryptophan [extracellular] + valine [cytosol]
   Genes: SLC7A6
   Evidence: PMID 14770309, 14770310

1074. MAR05673
   Na+ [extracellular] + tryptophan [extracellular] + valine [cytosol] -> Na+ [cytosol] + tryptophan [cytosol] + valine [extracellular]
   Genes: SLC7A6 or SLC7A5
   Evidence: PMID 14770309, 14770310

1075. Transport of 3-Hydroxy-L-Kynurenine (MAR09736)
   tryptophan [cytosol] + 3-hydroxy-L-kynurenine [extracellular] <-> 3-hydroxy-L-kynurenine [cytosol] + tryptophan [extracellular]
   Genes: SLC7A5

1076. Transport of L-Tryptophan by Atb0 Transporter (MAR07595)
   chloride [extracellular] + 2 Na+ [extracellular] + tryptophan [extracellular] -> chloride [cytosol] + 2 Na+ [cytosol] + tryptophan [cytosol]
   Genes: SLC6A14
   Evidence: PMID 18195088 Closed in the default model.

1077. Tyrptophan Transport by B0At3 (MAR09907)
   chloride [extracellular] + Na+ [extracellular] + tryptophan [extracellular] -> chloride [cytosol] + Na+ [cytosol] + tryptophan [cytosol]
   Genes: CLTRN and SLC6A18 Closed in the default model.

1078. MAR05774
   Na+ [extracellular] + tyrosine [cytosol] + valine [extracellular] -> Na+ [cytosol] + tyrosine [extracellular] + valine [cytosol]
   Genes: SLC7A6
   Evidence: PMID 14770309, 14770310

1079. MAR05703
   Na+ [extracellular] + tyrosine [extracellular] + valine [cytosol] -> Na+ [cytosol] + tyrosine [cytosol] + valine [extracellular]
   Genes: SLC7A6
   Evidence: PMID 14770309, 14770310

1080. MAR05099
   tyrosine [cytosol] + H+ [inner mitochondria] -> H+ [mitochondria] + tyrosine [mitochondria]
   Evidence: PMID 12930836, 16288981, 911815, 10049700, 10574970, 11389679, 11557028, 11564694, 12824232, 14574404 Closed in the default model.

1081. Vesicular Transport (MAR02299)
   tyrosine [cytosol] -> tyrosine [mitochondria]
   Evidence: PMID 10049700, 10574970, 11389679, 11557028, 11564694, 12824232, 12930836, 14574404, 16288981, 911815

1082. MAR09598
   chloride [extracellular] + 2 Na+ [extracellular] + valine [extracellular] -> chloride [cytosol] + 2 Na+ [cytosol] + valine [cytosol]
   Genes: SLC6A9 or SLC6A14 Closed in the default model.

1083. MAR05118
   valine [cytosol] + H+ [inner mitochondria] -> H+ [mitochondria] + valine [mitochondria] Closed in the default model.

1084. Valine Reversible Mitochondrial Transport (MAR01821)
   valine [cytosol] <-> valine [mitochondria]
   Evidence: PMID 11004451

1085. Valine Transport by B0At3 (MAR09909)
   chloride [extracellular] + Na+ [extracellular] + valine [extracellular] -> chloride [cytosol] + Na+ [cytosol] + valine [cytosol]
   Genes: CLTRN and SLC6A18 Closed in the default model.

1086. Transport of L-Tyrosine by Atb0 Transporter (MAR07657)
   chloride [extracellular] + 2 Na+ [extracellular] + tyrosine [extracellular] -> chloride [cytosol] + 2 Na+ [cytosol] + tyrosine [cytosol]
   Genes: SLC6A14
   Evidence: PMID 18195088 Closed in the default model.

1087. Tyrosine Transport by B0At3 (MAR09908)
   chloride [extracellular] + Na+ [extracellular] + tyrosine [extracellular] -> chloride [cytosol] + Na+ [cytosol] + tyrosine [cytosol]
   Genes: CLTRN and SLC6A18 Closed in the default model.

1088. MAR05953
   homoserine [cytosol] + ornithine [extracellular] -> homoserine [extracellular] + ornithine [cytosol]
   Genes: SLC7A9 and SLC7A6 and SLC3A1
   Evidence: PMID 14770309, 14770310 Closed in the default model.

1089. MAR06379
   homoserine [extracellular] + Na+ [extracellular] -> homoserine [cytosol] + Na+ [cytosol]
   Genes: SLC7A2 or SLC7A1 or SLC7A3
   Evidence: PMID 12845534, 10823827, 11452978, 15632147

1090. MAR06383
   H+ [cytosol] + homoserine [extracellular] + Na+ [extracellular] -> H+ [extracellular] + homoserine [cytosol] + Na+ [cytosol]
   Genes: SLC7A2 or SLC7A1 or SLC7A3
   Evidence: PMID 12845534

1091. Transport of L-Phenylalanine by Atb0 Transporter (MAR07179)
   chloride [extracellular] + 2 Na+ [extracellular] + phenylalanine [extracellular] -> chloride [cytosol] + 2 Na+ [cytosol] + phenylalanine [cytosol]
   Genes: SLC6A14
   Evidence: PMID 18195088 Closed in the default model.

1092. MAR05115
   phenylalanine [cytosol] + H+ [inner mitochondria] -> H+ [mitochondria] + phenylalanine [mitochondria]

1093. MAR05116
   phenylalanine [mitochondria] + H+ [inner mitochondria] -> H+ [mitochondria] + phenylalanine [cytosol] Closed in the default model.

1094. Transport of L-Kynurenine (MAR09402)
   phenylalanine [cytosol] + kynurenine [extracellular] -> kynurenine [cytosol] + phenylalanine [extracellular]
   Genes: SLC7A8 Closed in the default model.

1095. Transport of Phenylalanine by Y+Lat1 Or Y+Lat2 with Symport of H (MAR07189)
   arginine [cytosol] + H+ [extracellular] + phenylalanine [extracellular] -> arginine [extracellular] + H+ [cytosol] + phenylalanine [cytosol]
   Genes: (SLC7A6 and SLC3A2) or (SLC7A7 and SLC3A2)
   Evidence: PMID 11546643, 18195088

1096. Phenylalanine Transport by B0At3 (MAR09898)
   chloride [extracellular] + Na+ [extracellular] + phenylalanine [extracellular] -> chloride [cytosol] + Na+ [cytosol] + phenylalanine [cytosol]
   Genes: CLTRN and SLC6A18 Closed in the default model.

1097. Mitochondrial Carrier (Mc) Tcdb:2.A.29.19.1 (MAR02271)
   citrulline [cytosol] + ornithine [mitochondria] -> citrulline [mitochondria] + ornithine [cytosol]
   Genes: SLC25A2
   Evidence: PMID 14770309, 14770310 Closed in the default model.

1098. Citrulline Mitochondrial Transport via Proton Antiport (MAR00124), EC 3.2.1.14
   citrulline [mitochondria] -> citrulline [cytosol]
   Genes: SLC25A15 or SLC25A2
   Evidence: PMID 14598172 Closed in the default model.

1099. MAR06321
   H+ [cytosol] + lysine [mitochondria] -> H+ [mitochondria] + lysine [cytosol]
   Genes: SLC25A15 or SLC25A2
   Evidence: PMID 14598172, 8132483 Closed in the default model.

1100. MAR09596
   chloride [extracellular] + lysine [extracellular] + 2 Na+ [extracellular] -> chloride [cytosol] + lysine [cytosol] + 2 Na+ [cytosol]
   Genes: SLC6A9 or SLC6A14 Closed in the default model.

1101. MAR06325
   histidine [cytosol] + H+ [inner mitochondria] -> H+ [mitochondria] + histidine [mitochondria]
   Genes: SLC25A2 Closed in the default model.

1102. MAR06326
   histidine [mitochondria] + H+ [inner mitochondria] -> H+ [mitochondria] + histidine [cytosol]
   Genes: SLC25A2
   Evidence: PMID 14598172, 8132483 Closed in the default model.

1103. MAR06384
   H+ [cytosol] + histidine [extracellular] + Na+ [extracellular] -> H+ [extracellular] + histidine [cytosol] + Na+ [cytosol]
   Genes: SLC38A5 or SLC38A2 or SLC6A14
   Evidence: PMID 12845534 Closed in the default model.

1104. MAR09593
   chloride [extracellular] + histidine [extracellular] + 2 Na+ [extracellular] -> chloride [cytosol] + histidine [cytosol] + 2 Na+ [cytosol]
   Genes: SLC6A9 or SLC6A14 Closed in the default model.

1105. MAR04982
   sarcosine [cytosol] <-> sarcosine [extracellular]
   Evidence: PMID 11004451, 4684694, 5096515, 7388024

1106. MAR08731
   sarcosine [cytosol] -> sarcosine [mitochondria] Closed in the default model.

1107. MAR03850
   sarcosine [cytosol] <-> sarcosine [peroxisome]

1108. MAR05101
   glutamine [cytosol] + H+ [inner mitochondria] -> glutamine [mitochondria] + H+ [mitochondria]
   Evidence: PMID 11004451, 2015813 Closed in the default model.

1109. MAR05102
   glutamine [mitochondria] + H+ [inner mitochondria] -> glutamine [cytosol] + H+ [mitochondria] Closed in the default model.

1110. L-Glutamine Transport via Electroneutral Transporter (MAR01381)
   glutamine [cytosol] -> glutamine [mitochondria]

1111. MAR06380
   glutamine [extracellular] + H+ [cytosol] + Na+ [extracellular] -> glutamine [cytosol] + H+ [extracellular] + Na+ [cytosol]
   Genes: SLC38A5 or SLC38A1 or SLC38A2 or SLC38A4 or SLC6A14
   Evidence: PMID 12845534 Closed in the default model.

1112. Transport of L-Glutamine by Atb0 Transporter (MAR06896)
   chloride [extracellular] + glutamine [extracellular] + 2 Na+ [extracellular] -> chloride [cytosol] + glutamine [cytosol] + 2 Na+ [cytosol]
   Genes: SLC6A14
   Evidence: PMID 18195088 Closed in the default model.

1113. Glutamine Transport by B0At3 (MAR09887)
   chloride [extracellular] + glutamine [extracellular] + Na+ [extracellular] -> chloride [cytosol] + glutamine [cytosol] + Na+ [cytosol]
   Genes: CLTRN and SLC6A18 Closed in the default model.

1114. MAR06377
   cysteine [extracellular] + Na+ [extracellular] -> cysteine [cytosol] + Na+ [cytosol]
   Genes: SLC6A15 or SLC1A5 or SLC1A4 or SLC38A4 or SLC6A19 or SLC6A14
   Evidence: PMID 12845534, 10823827, 11452978, 15632147 Closed in the default model.

1115. MAR09599
   chloride [extracellular] + cysteine [extracellular] + 2 Na+ [extracellular] -> chloride [cytosol] + cysteine [cytosol] + 2 Na+ [cytosol]
   Genes: SLC6A9 or SLC6A14 Closed in the default model.

1116. Cysteine Transport by B0At3 (MAR09876)
   chloride [extracellular] + cysteine [extracellular] + Na+ [extracellular] -> chloride [cytosol] + cysteine [cytosol] + Na+ [cytosol]
   Genes: CLTRN and SLC6A18 Closed in the default model.

1117. Diffusion of Putriscine into the Endothelial Cells (MAR08989)
   putrescine [extracellular] -> putrescine [cytosol]
   Evidence: PMID 9505881, 11564949 Closed in the default model.

1118. MAR04959
   putrescine [cytosol] <-> putrescine [mitochondria]
   Evidence: PMID 1526979

1119. Transport of Hydroxy-Proline (MAR07753)
   alanine [extracellular] + Na+ [extracellular] + trans-4-hydroxy-L-proline [cytosol] -> alanine [cytosol] + Na+ [cytosol] + trans-4-hydroxy-L-proline [extracellular]
   Genes: SLC1A4
   Evidence: PMID 14502423, 17475673

1120. Transport of L-Oh-Proline by the Apical Imino Amino Acid Transporters in Kidney And Intestine (MAR06860)
   chloride [extracellular] + 2 Na+ [extracellular] + trans-4-hydroxy-L-proline [extracellular] -> chloride [cytosol] + 2 Na+ [cytosol] + trans-4-hydroxy-L-proline [cytosol]
   Genes: CLTRN and SLC6A20
   Evidence: PMID 19657969, 15632147, 18195088, 18400692, 19184091

1121. Transport of Trans-4-Hydroxy-L-Proline (MAR09002)
   trans-4-hydroxy-L-proline [extracellular] <-> trans-4-hydroxy-L-proline [mitochondria]

1122. Alanine Transport by B0At3 (MAR09869)
   alanine [extracellular] + chloride [extracellular] + Na+ [extracellular] -> alanine [cytosol] + chloride [cytosol] + Na+ [cytosol]
   Genes: CLTRN and SLC6A18 Closed in the default model.

1123. MAR09601
   beta-alanine [extracellular] + chloride [extracellular] + 2 Na+ [extracellular] -> beta-alanine [cytosol] + chloride [cytosol] + 2 Na+ [cytosol]
   Genes: SLC6A6 or SLC6A9 or SLC6A14 Closed in the default model.

1124. MAR07736
   ATP [cytosol] + 3 beta-alanine [cytosol] + H2O [cytosol] -> ADP [cytosol] + 3 beta-alanine [extracellular] + H+ [cytosol] + Pi [cytosol]
   Genes: SLC32A1

1125. MAR04952
   beta-alanine [extracellular] -> beta-alanine [cytosol]
   Evidence: PMID 10721894, 11787643, 12269802, 12504794, 16955229, 17401668, 18599538, 3132542, 487087, 551321, 6418146, 7731061, 8010975, 8382624, 8654117, 8899554, 911815, 917262 Closed in the default model.

1126. MAR04953
   beta-alanine [cytosol] <-> beta-alanine [mitochondria]
   Evidence: PMID 10721894, 11787643, 12269802, 12504794, 16955229, 17401668, 18599538, 3132542, 487087, 551321, 6418146, 7731061, 8010975, 8382624, 8654117, 8899554, 911815, 917262

1127. B-Alanine Secretion via Secretory Vesicle (ATP Driven) (MAR00087), EC 2.3.1.65
   ATP [cytosol] + beta-alanine [cytosol] + H2O [cytosol] -> ADP [cytosol] + beta-alanine [extracellular] + H+ [cytosol] + Pi [cytosol]
   Genes: SLC32A1
   Evidence: PMID 12750892, 15383652 Closed in the default model.

1128. MAR09602
   beta-alanine [extracellular] + 2 chloride [extracellular] + 3 Na+ [extracellular] -> beta-alanine [cytosol] + 2 chloride [cytosol] + 3 Na+ [cytosol]
   Genes: SLC6A12 Closed in the default model.

1129. Transport of Beta Alanine by Pat1 in Renal And Intestinal Cells (MAR06866)
   beta-alanine [extracellular] + H+ [extracellular] -> beta-alanine [cytosol] + H+ [cytosol]
   Genes: SLC36A1
   Evidence: PMID 17123464, 18400692, 11390972, 15345686, 18195088 Closed in the default model.

1130. MAR09603
   betaine [extracellular] + 2 chloride [extracellular] + 3 Na+ [extracellular] -> betaine [cytosol] + 2 chloride [cytosol] + 3 Na+ [cytosol]
   Genes: SLC6A12 Closed in the default model.

1131. MAR09604
   4-aminobutyrate [extracellular] + 2 chloride [extracellular] + 3 Na+ [extracellular] -> 4-aminobutyrate [cytosol] + 2 chloride [cytosol] + 3 Na+ [cytosol]
   Genes: SLC6A12 Closed in the default model.

1132. MAR07738
   3 4-aminobutyrate [cytosol] + ATP [cytosol] + H2O [cytosol] -> 3 4-aminobutyrate [extracellular] + ADP [cytosol] + H+ [cytosol] + Pi [cytosol]
   Genes: SLC32A1

1133. MAR04691
   4-aminobutyrate [extracellular] + 2 Na+ [extracellular] -> 4-aminobutyrate [cytosol] + 2 Na+ [cytosol]
   Genes: SLC6A13 or SLC6A12 or SLC6A11 or SLC6A1 Closed in the default model.

1134. MAR04692
   4-aminobutyrate [cytosol] <-> 4-aminobutyrate [mitochondria]

1135. GABA Secretion via Secretory Vesicle (ATP Driven) (MAR01314)
   4-aminobutyrate [cytosol] + ATP [cytosol] + H2O [cytosol] -> 4-aminobutyrate [extracellular] + ADP [cytosol] + H+ [cytosol] + Pi [cytosol]
   Genes: SLC32A1
   Evidence: PMID 12750892, 15383652 Closed in the default model.

1136. MAR08354
   4-aminobutyrate [extracellular] + H+ [extracellular] -> 4-aminobutyrate [cytosol] + H+ [cytosol]
   Genes: SLC36A1 Closed in the default model.

1137. MAR09613
   4-aminobutyrate [extracellular] + chloride [extracellular] + 2 Na+ [extracellular] -> 4-aminobutyrate [cytosol] + chloride [cytosol] + 2 Na+ [cytosol]
   Genes: SLC6A13 or SLC6A11 or SLC6A1 Closed in the default model.

1138. GABA Transport by Bgt (MAR09886)
   4-aminobutyrate [extracellular] + chloride [extracellular] + Na+ [extracellular] -> 4-aminobutyrate [cytosol] + chloride [cytosol] + Na+ [cytosol]
   Genes: SLC6A12 Closed in the default model.

1139. MAR09620
   chloride [extracellular] + choline [extracellular] + Na+ [extracellular] -> chloride [cytosol] + choline [cytosol] + Na+ [cytosol]
   Genes: SLC5A7 Closed in the default model.

1140. MAR04954
   choline [cytosol] <-> choline [extracellular]
   Genes: SLC44A1 or SLC22A2 or SLC44A2 or SLC44A5 or SLC44A3 or SLC22A1 or SLC22A5 or SLC44A4
   Evidence: PMID 16636297, 18632827, 8707261

1141. MAR07734
   choline [extracellular] + Na+ [extracellular] -> choline [cytosol] + Na+ [cytosol]
   Genes: SLC5A7 Closed in the default model.

1142. MAR08657
   choline [cytosol] -> choline [mitochondria] Closed in the default model.

1143. MAR08361
   choline [cytosol] -> choline [nucleus] Closed in the default model.

1144. MAR08524
   choline [cytosol] -> choline [Golgi apparatus] Closed in the default model.

1145. MAR08526
   choline [cytosol] -> choline [endoplasmic reticulum] Closed in the default model.

1146. Chloride Transport via Hydroxide Antiport (2:1) (MAR00126), EC 2.7.3.2
   2 chloride [extracellular] + H2O [cytosol] -> 2 chloride [cytosol] + H2O [extracellular]
   Genes: SLC26A6
   Evidence: PMID 12759755

1147. Neurotransmitter:Sodium Symporter (Nss) Tcdb:2.A.22.3.3 (MAR02388), EC 2.3.1.86
   chloride [extracellular] + Na+ [extracellular] + taurine [extracellular] -> chloride [cytosol] + Na+ [cytosol] + taurine [cytosol]
   Genes: SLC6A6
   Evidence: PMID 12719981

1148. MAR04986
   taurine [cytosol] <-> taurine [peroxisome]
   Genes: SLC6A6

1149. MAR05452
   Na+ [cytosol] + taurine [cytosol] <-> Na+ [peroxisome] + taurine [peroxisome]
   Genes: SLC6A6

1150. Secretion of Taurine (MAR08995)
   taurine [cytosol] -> taurine [extracellular]
   Evidence: PMID 14992263

1151. MAR05451
   2 Na+ [extracellular] + taurine [extracellular] -> 2 Na+ [cytosol] + taurine [cytosol]
   Genes: SLC6A6

1152. Transport of Taurine by Pat1 (MAR07589)
   H+ [extracellular] + taurine [extracellular] -> H+ [cytosol] + taurine [cytosol]
   Genes: SLC36A1
   Evidence: PMID 19074966, 18195088, 18400692, 15345686, 17123464, 11416204 Closed in the default model.

1153. Transport of Guanidinoacetic Acid (MAR09170)
   chloride [extracellular] + 2 Na+ [extracellular] + guanidinoacetate [extracellular] -> chloride [cytosol] + guanidinoacetate [cytosol] + 2 Na+ [cytosol] Closed in the default model.

1154. Transport of Guanidinoacetic Acid (MAR09186)
   guanidinoacetate [extracellular] <-> guanidinoacetate [cytosol]

1155. Transport of 3-Ureidopropionate (MAR09459)
   chloride [extracellular] + 2 Na+ [extracellular] + 3-ureidopropionate [extracellular] -> 3-ureidopropionate [cytosol] + chloride [cytosol] + 2 Na+ [cytosol] Closed in the default model.

1156. Carnitine Transport by Atb0 (MAR09875)
   chloride [extracellular] + L-carnitine [extracellular] + 2 Na+ [extracellular] -> chloride [cytosol] + L-carnitine [cytosol] + 2 Na+ [cytosol]
   Genes: SLC6A14 Closed in the default model.

1157. MAR08676
   L-carnitine [cytosol] -> L-carnitine [extracellular]
   Genes: SLC22A4 or SLC22A5 Closed in the default model.

1158. MAR08677
   L-carnitine [extracellular] + Na+ [extracellular] -> L-carnitine [cytosol] + Na+ [cytosol]
   Genes: SLC22A16 or SLC22A15 or SLC22A5 Closed in the default model.

1159. MAR00158
   butyryl-CoA [mitochondria] + L-carnitine [cytosol] -> butyryl-CoA [cytosol] + L-carnitine [mitochondria]
   Genes: ELOVL5 or AGPAT4 or PNPLA3 or TAFAZZIN or LPCAT3 or LPGAT1 or MBOAT7 or ESCO1 or MBOAT2 or EGFR or OXSM or AGPAT3 or SLC33A1 or ELOVL6 or ESCO2 or LPCAT4 or HYAL3 or ELOVL2
   Evidence: PMID 14598172, 6361812, 8132483 Closed in the default model.

1160. MAR00157
   butyryl-CoA [cytosol] -> butyryl-CoA [mitochondria] Closed in the default model.

1161. Transport of Hexadecenoate (N-C16:1) via Carnitine Antiport, Mitochondrial (MAR11304), EC 2.7.1.91
   L-carnitine [mitochondria] + palmitolate [cytosol] <-> L-carnitine [cytosol] + palmitolate [mitochondria]
   Evidence: PMID 22041191

1162. MAR02590
   L-carnitine [cytosol] -> L-carnitine [mitochondria]
   Genes: SLC25A20 or SLC22A5
   Evidence: PMID 10460205, 1296165, 16288981, 17466261, 2199597, 6219439, 6361812, 8353366

1163. MAR03026
   L-carnitine [cytosol] <-> L-carnitine [peroxisome]
   Genes: SLC22A5
   Evidence: PMID 10460205, 1296165, 16288981, 17466261, 2199597, 6219439, 6361812, 8353366

1164. Esterification of Butyrylcoa to Butyrylcarnitine for Transport (MAR04678)
   butyryl-CoA + L-carnitine <-> CoA + O-butanoylcarnitine  (peroxisome)
   Genes: CROT
   Evidence: PMID 11356164, 15492013

1165. Transport of Bytyrylcarnitine from Peroxisomes (MAR04674)
   O-butanoylcarnitine [peroxisome] <-> O-butanoylcarnitine [cytosol]
   Genes: SLC25A20
   Evidence: PMID 11257506

1166. Transport of Bytyrylcarnitine into Mitochondrial Matrix (MAR04677)
   O-butanoylcarnitine [cytosol] <-> O-butanoylcarnitine [mitochondria]
   Genes: SLC25A20
   Evidence: PMID 11257506

1167. Transport of Butyryl Carnitine (MAR11257)
   O-butanoylcarnitine [extracellular] <-> O-butanoylcarnitine [cytosol]

1168. Esterification of Of Hexanoylcoa for Transport into Cytosol (MAR04722)
   hexanoyl-CoA + L-carnitine <-> CoA + Hexanoyl Carnitine  (peroxisome)
   Genes: CROT
   Evidence: PMID 15492013

1169. Transport of Hexanoylcarnitine into Cytosol (MAR04726)
   Hexanoyl Carnitine [peroxisome] <-> Hexanoyl Carnitine [cytosol]
   Genes: SLC25A20
   Evidence: PMID 11257506

1170. Transport of Hexanoyl Carnitine (MAR11261)
   Hexanoyl Carnitine [extracellular] <-> Hexanoyl Carnitine [cytosol]

1171. MAR02777
   L-carnitine [cytosol] <-> L-carnitine [endoplasmic reticulum]
   Genes: SLC22A5
   Evidence: PMID 10460205, 1296165, 16288981, 17466261, 2199597, 6219439, 6361812, 8353366

1172. Utilized Transport (MAR02427)
   arachidonate [cytosol] + L-carnitine [endoplasmic reticulum] -> arachidonate [endoplasmic reticulum] + L-carnitine [cytosol]
   Evidence: PMID 17466261 Closed in the default model.

1173. L-Carnitine Outward Transport (H+ Antiport) (MAR00137)
   H+ [extracellular] + L-carnitine [cytosol] -> H+ [cytosol] + L-carnitine [extracellular]
   Genes: SLC22A4
   Evidence: PMID 12883891 Closed in the default model.

1174. Transport of Hexadecenoate (N-C16:1) via Carnitine Antiport (MAR11303), EC 2.7.8.27
   L-carnitine [extracellular] + palmitolate [cytosol] <-> L-carnitine [cytosol] + palmitolate [extracellular]
   Evidence: PMID 22041191

1175. Facilitated Diffusion (MAR02278)
   L-carnitine [cytosol] + L-palmitoylcarnitine [peroxisome] -> L-carnitine [peroxisome] + L-palmitoylcarnitine [cytosol]
   Evidence: PMID 14598172, 1735445, 18406340, 1988962, 2351134, 2355017, 6361812, 7892212, 8132483 Closed in the default model.

1176. Transport of L-Palmitoylcarnitine (MAR09917)
   L-palmitoylcarnitine [cytosol] + Na+ [cytosol] -> Na+ [extracellular] + L-palmitoylcarnitine [extracellular]
   Genes: SLC22A5

1177. Transport of L-Palmitoylcarnitine (MAR11276)
   L-palmitoylcarnitine [extracellular] -> L-palmitoylcarnitine [cytosol] Closed in the default model.

1178. Facilitated Diffusion (MAR02279)
   L-carnitine [cytosol] + linoleic-carnitine [peroxisome] -> L-carnitine [peroxisome] + linoleic-carnitine [cytosol]
   Evidence: PMID 14598172, 1735445, 18406340, 1988962, 2351134, 2355017, 6361812, 7892212, 8132483 Closed in the default model.

1179. Transport of Linoleyl Carnitine, Sodium Symport (MAR09959), EC 3.1.1.4
   linoleic-carnitine [cytosol] + Na+ [cytosol] -> Na+ [extracellular] + linoleic-carnitine [extracellular] Closed in the default model.

1180. Transport of Linoleyl Carnitine (MAR11273)
   linoleic-carnitine [extracellular] -> linoleic-carnitine [cytosol] Closed in the default model.

1181. Transport of Linoleyl Carnitine, Diffusion (MAR10383)
   linoleic-carnitine [cytosol] -> linoleic-carnitine [extracellular] Closed in the default model.

1182. Facilitated Diffusion (MAR02280)
   L-carnitine [cytosol] + arachidonyl-carnitine [peroxisome] -> arachidonyl-carnitine [cytosol] + L-carnitine [peroxisome]
   Evidence: PMID 14598172, 1735445, 18406340, 1988962, 2351134, 2355017, 6361812, 7892212, 8132483 Closed in the default model.

1183. Utilized Transport (MAR02432)
   L-carnitine [endoplasmic reticulum] + stearidonic acid [cytosol] <-> L-carnitine [cytosol] + stearidonic acid [endoplasmic reticulum]
   Evidence: PMID 17466261

1184. Utilized Transport (MAR02471)
   L-carnitine [endoplasmic reticulum] + linoleate [cytosol] <-> L-carnitine [cytosol] + linoleate [endoplasmic reticulum]
   Evidence: PMID 17466261

1185. Utilized Transport (MAR02473)
   gamma-linolenate [endoplasmic reticulum] + L-carnitine [cytosol] -> gamma-linolenate [cytosol] + L-carnitine [endoplasmic reticulum]
   Evidence: PMID 17466261 Closed in the default model.

1186. MAR00403
   ATP [cytosol] + gamma-linolenate [cytosol] + H2O [cytosol] -> ADP [cytosol] + gamma-linolenate [extracellular] + H+ [cytosol] + Pi [cytosol]
   Genes: ABCA1
   Evidence: PMID 16858612

1187. MAR00016
   0.0001 (10Z)-heptadecenoic acid + 0.0023 (11Z,14Z)-eicosadienoic acid + 0.0003 (11Z,14Z,17Z)-eicosatrienoic acid + 0.0002 (13Z)-eicosenoic acid + 0.003 (13Z)-octadecenoic acid + 0.0001 (13Z,16Z)-docosadienoic acid + 0.0001 (4Z,7Z,10Z,13Z,16Z)-DPA + 0.0001 (6Z,9Z)-octadecadienoic acid + 0.0001 (6Z,9Z,12Z,15Z,18Z)-TPA + 0.0001 (6Z,9Z,12Z,15Z,18Z,21Z)-THA + 0.0001 (7Z)-octadecenoic acid + 0.0004 (7Z)-tetradecenoic acid + 0.0023 (9E)-tetradecenoic acid + 0.0001 (9Z,12Z,15Z,18Z)-TTA + 0.0001 (9Z,12Z,15Z,18Z,21Z)-TPA + 0.0001 10,13,16,19-docosatetraenoic acid + 0.0001 10,13,16-docosatriynoic acid + 0.0001 12,15,18,21-tetracosatetraenoic acid + 0.0001 13,16,19-docosatrienoic acid + 0.0045 7-palmitoleic acid + 0.0002 8,11-eicosadienoic acid + 0.001 9-eicosenoic acid + 0.0037 9-heptadecylenic acid + 0.0008 adrenic acid + 0.0051 arachidonate + 0.0002 behenic acid + 0.0001 cerotic acid + 0.0001 cis-cetoleic acid + 0.0002 cis-erucic acid + 0.0046 cis-gondoic acid + 0.0204 cis-vaccenic acid + 0.0012 DHA + 0.0021 dihomo-gamma-linolenate + 0.0009 DPA + 0.0009 eicosanoate + 0.0001 elaidate + 0.0009 EPA + 0.0005 gamma-linolenate + 0.0001 henicosanoic acid + 0.0061 lauric acid + 0.0001 lignocerate + 0.1573 linoleate + 0.0073 linolenate + 0.0001 margaric acid + 0.0001 mead acid + 0.035 myristic acid + 0.0001 nervonic acid + 0.0001 nonadecylic acid + 0.383 oleate + 0.0004 omega-3-arachidonic acid + 0.2478 palmitate + 0.0395 palmitolate + 0.0039 pentadecylic acid + 0.0001 physeteric acid + 0.0613 stearate + 0.0001 stearidonic acid + 0.0001 tricosanoic acid + 0.0001 tridecylic acid + 0.0001 ximenic acid -> NEFA blood pool out  (extracellular) Closed in the default model.

1188. MAR00400
   gamma-linolenate [extracellular] -> gamma-linolenate [cytosol]
   Genes: SLC27A6 or FABP3 or SLC27A1 or CD36 or SLC27A3 or FABP2 or FABP1 or FABP7 or FABP5 or SLC27A4 or FABP6 or FABP4 or FABP12 or FABP9
   Evidence: PMID 12883891, 12856180, 11023036, 1554704, 18021224, 4553030, 793184, 8725559, 8781017, 12739169 Closed in the default model.

1189. Utilized Transport (MAR02429)
   L-carnitine [endoplasmic reticulum] + palmitate [cytosol] -> L-carnitine [cytosol] + palmitate [endoplasmic reticulum]
   Evidence: PMID 17466261 Closed in the default model.

1190. Utilized Transport (MAR02474)
   L-carnitine [cytosol] + linolenate [endoplasmic reticulum] -> L-carnitine [endoplasmic reticulum] + linolenate [cytosol]
   Evidence: PMID 17466261 Closed in the default model.

1191. Utilized Transport (MAR02431)
   L-carnitine [endoplasmic reticulum] + oleate [cytosol] -> L-carnitine [cytosol] + oleate [endoplasmic reticulum]
   Evidence: PMID 17466261 Closed in the default model.

1192. Utilized Transport (MAR02477)
   dihomo-gamma-linolenate [endoplasmic reticulum] + L-carnitine [cytosol] -> dihomo-gamma-linolenate [cytosol] + L-carnitine [endoplasmic reticulum]
   Evidence: PMID 17466261 Closed in the default model.

1193. MAR00407
   ATP [cytosol] + dihomo-gamma-linolenate [cytosol] + H2O [cytosol] -> ADP [cytosol] + dihomo-gamma-linolenate [extracellular] + H+ [cytosol] + Pi [cytosol]
   Genes: ABCA1
   Evidence: PMID 16858612

1194. MAR00404
   dihomo-gamma-linolenate [extracellular] -> dihomo-gamma-linolenate [cytosol]
   Genes: SLC27A6 or FABP3 or SLC27A1 or CD36 or SLC27A3 or FABP2 or FABP1 or FABP7 or FABP5 or SLC27A4 or FABP6 or FABP4 or FABP12 or FABP9
   Evidence: PMID 12856180, 12883891, 11023036, 1554704, 18021224, 4553030, 793184, 8725559, 8781017, 12739169

1195. Utilized Transport (MAR02476)
   L-carnitine [endoplasmic reticulum] + palmitolate [cytosol] -> L-carnitine [cytosol] + palmitolate [endoplasmic reticulum]
   Evidence: PMID 17466261 Closed in the default model.

1196. Transport of Octadecenoyl Coeznyme A into the Enterocytes (MAR07155)
   2 oleate [cytosol] <-> 2 oleate [endoplasmic reticulum]
   Genes: FABP1
   Evidence: PMID 9555061, 18511927, 9054409, 9082452, 19019918

1197. MAR00351
   ATP [cytosol] + H2O [cytosol] + linolenate [cytosol] -> ADP [cytosol] + H+ [cytosol] + linolenate [extracellular] + Pi [cytosol]
   Genes: ABCA1
   Evidence: PMID 16858612

1198. MAR00348
   linolenate [extracellular] -> linolenate [cytosol]
   Genes: SLC27A6 or FABP3 or SLC27A1 or CD36 or SLC27A3 or FABP2 or FABP1 or FABP7 or FABP5 or SLC27A4 or FABP6 or FABP4 or FABP12 or FABP9
   Evidence: PMID 12883891, 12856180, 11023036, 1554704, 18021224, 4553030, 793184, 8725559, 8781017, 12739169

1199. Palmitate Er Export (MAR01435)
   palmitate [endoplasmic reticulum] -> palmitate [cytosol]

1200. MAR00224
   ATP [cytosol] + H2O [cytosol] + palmitate [cytosol] -> ADP [cytosol] + H+ [cytosol] + palmitate [extracellular] + Pi [cytosol]
   Genes: ABCA1
   Evidence: PMID 16858612

1201. MAR00216
   palmitate [extracellular] -> palmitate [cytosol]
   Genes: SLC27A6 or FABP3 or SLC27A1 or CD36 or SLC27A3 or FABP2 or FABP1 or FABP7 or FABP5 or SLC27A4 or FABP6 or FABP4 or FABP12 or FABP9
   Evidence: PMID 12883891, 12856180, 11023036, 1554704, 18021224, 4553030, 793184, 8725559, 8781017, 12739169 Closed in the default model.

1202. ATP-Binding Cassette (ABC) Tcdb:3.A.1.203.3 (MAR02425)
   ATP [cytosol] + H2O [cytosol] + palmitate [cytosol] -> ADP [cytosol] + H+ [cytosol] + palmitate [peroxisome] + Pi [cytosol]
   Genes: ABCD1
   Evidence: PMID 18619829

1203. MAR09678
   palmitate [peroxisome] -> palmitate [cytosol]

1204. MAR08939, EC 6.2.1.-
   Na+ [extracellular] + palmitate [extracellular] -> Na+ [cytosol] + palmitate [cytosol]
   Genes: SLC27A6 or SLC27A1 or SLC27A3 or SLC27A4 Closed in the default model.

1205. Transport of Hexadecanoate (MAR07157)
   ATP [cytosol] + CoA [cytosol] + palmitate [extracellular] -> AMP [cytosol] + palmitoyl-CoA [cytosol] + PPi [cytosol]
   Genes: SLC27A4
   Evidence: PMID 10518211, 20086080, 12856180, 26635907

1206. MAR03011
   ATP [cytosol] + H2O [cytosol] + palmitoyl-CoA [cytosol] -> ADP [cytosol] + H+ [cytosol] + palmitoyl-CoA [peroxisome] + Pi [cytosol]
   Genes: IDH3G or PDZD4 or ABCD1 or SLC6A8 or PNCK or DUSP9 or SSR4 or SRPK3 or BCAP31 or PLXNB3 or L1CAM
   Evidence: PMID 18619829 Closed in the default model.

1207. Fatty Acid Intracellular Transport (MAR01633)
   palmitoyl-CoA [cytosol] <-> palmitoyl-CoA [peroxisome]

1208. Transport of Palmitoyl Coenzyme A (MAR07190)
   2 palmitoyl-CoA [cytosol] <-> 2 palmitoyl-CoA [endoplasmic reticulum]
   Genes: FABP1
   Evidence: PMID 9555061, 18511927, 9054409, 9082452, 19019918

1209. MAR00225
   palmitolate [extracellular] -> palmitolate [cytosol]
   Genes: SLC27A6 or FABP3 or SLC27A1 or CD36 or SLC27A3 or FABP2 or FABP1 or FABP7 or FABP5 or SLC27A4 or FABP6 or FABP4 or FABP12 or FABP9
   Evidence: PMID 12856180, 12883891, 11023036, 1554704, 18021224, 4553030, 793184, 8725559, 8781017, 12739169 Closed in the default model.

1210. MAR00231
   ATP [cytosol] + H2O [cytosol] + palmitolate [cytosol] -> ADP [cytosol] + H+ [cytosol] + palmitolate [extracellular] + Pi [cytosol]
   Genes: ABCA1
   Evidence: PMID 16858612

1211. Transport of L-Cysteate, Diffusion (MAR12112)
   L-cysteate [cytosol] -> L-cysteate [mitochondria] Closed in the default model.

1212. MAR01331
   prostaglandin D2 [cytosol] -> prostaglandin D2 [endoplasmic reticulum] Closed in the default model.

1213. MAR06260
   prostaglandin A2 [cytosol] -> prostaglandin A2 [extracellular]
   Evidence: PMID 12883891, 12856180, 11023036, 1554704, 18021224, 4553030, 793184, 8725559, 8781017, 12739169 Closed in the default model.

1214. MAR06166
   glutathionyl-leukotriene C4 [cytosol] + HCO3- [cytosol] + prostaglandin A2 [extracellular] -> glutathionyl-leukotriene C4 [extracellular] + HCO3- [extracellular] + prostaglandin A2 [cytosol]
   Genes: SLCO1B1
   Evidence: PMID 14579113, 11076396 Closed in the default model.

1215. Transport of Prostaglandin A2, Lactate Antiport (MAR10022)
   L-lactate [extracellular] + prostaglandin A2 [cytosol] -> L-lactate [cytosol] + prostaglandin A2 [extracellular]
   Evidence: PMID 11997326 Closed in the default model.

1216. MAR06018
   L-lactate [cytosol] + pyruvate [extracellular] -> L-lactate [extracellular] + pyruvate [cytosol]
   Genes: SLC16A8 or SLC16A6 or SLC16A7 or SLC16A3 or SLC16A1 or SLC16A4 or SLC16A5
   Evidence: PMID 12739169 Closed in the default model.